Pyrimidine metabolism in Bacteroides ovatus
Subsystem of 28116.7 (emmamglass/PATHGENN), a genome-scale metabolic model of Bacteroides ovatus. It holds 63 reactions and 60 genes.
The model file names no subsystems; reactions are grouped by the subsystem or pathway that their identifiers have in BiGG, VMH, KEGG or MetaCyc, so a group may be only a fragment of its pathway.
The model names genes by KEGG entries, such as boa:Bovatus_04042. These are probably homologs, not this organism's own genes.

- ATP + UDP ⇌ ADP + UTP in the cytosol. ATP:UDP phosphotransferase (EC 2.7.4.6), encoded by boa:Bovatus_04042.
- L-Glutamine + UTP + H2O + ATP → L-Glutamate + ADP + Phosphate + CTP + 2 H+ in the cytosol. CTP synthase (EC 6.3.4.2), encoded by hhm:BN341_18130 or boa:Bovatus_01137.
- ATP + CDP ⇌ ADP + CTP in the cytosol. ATP:CDP phosphotransferase (EC 2.7.4.6), encoded by boa:Bovatus_04042.
- ATP + NH3 + UTP → ADP + Phosphate + CTP + 2 H+ in the cytosol. Utp:Ammonia Ligase (Adp-Forming) (EC 6.3.4.2), encoded by hhm:BN341_18130 or boa:Bovatus_01137.
- UTP + Cytidine ⇌ UDP + CMP + H+ in the cytosol. UTP:cytidine 5'-phosphotransferase (EC 2.7.1.48), encoded by boa:Bovatus_00077 or boa:Bovatus_02677.
- UTP + Uridine ⇌ UDP + H+ + UMP in the cytosol. UTP:uridine 5'-phosphotransferase (EC 2.7.1.48), encoded by boa:Bovatus_00077 or boa:Bovatus_02677.
- ITP + Uridine ⇌ IDP + UMP + H+ in the cytosol. ITP:uridine 5'-phosphotransferase (EC 2.7.1.48), encoded by boa:Bovatus_00077 or boa:Bovatus_02677.
- ITP + Cytidine ⇌ CMP + H+ + IDP in the cytosol. ITP:cytidine 5'-phosphotransferase (EC 2.7.1.48), encoded by boa:Bovatus_00077 or boa:Bovatus_02677.
- dUTP + Uridine ⇌ H+ + UMP + dUDP in the cytosol. dUTP:uridine 5'-phosphotransferase (EC 2.7.1.48), encoded by boa:Bovatus_00077 or boa:Bovatus_02677.
- dGTP + Uridine ⇌ H+ + UMP + dGDP in the cytosol. dGTP:uridine 5'-phosphotransferase (EC 2.7.1.48), encoded by boa:Bovatus_00077 or boa:Bovatus_02677.
- GTP + Uridine ⇌ GDP + H+ + UMP in the cytosol. GTP:uridine 5'-phosphotransferase (EC 2.7.1.48), encoded by boa:Bovatus_00077 or boa:Bovatus_02677.
- Uridine + dCTP ⇌ H+ + UMP + dCDP in the cytosol. dCTP:uridine 5'-phosphotransferase (EC 2.7.1.48), encoded by boa:Bovatus_00077 or boa:Bovatus_02677.
- Uridine + TTP ⇌ H+ + UMP + dTDP in the cytosol. dTTP:uridine 5'-phosphotransferase (EC 2.7.1.48), encoded by boa:Bovatus_00077 or boa:Bovatus_02677.
- ATP + Uridine ⇌ ADP + H+ + UMP in the cytosol. ATP:uridine 5'-phosphotransferase (EC 2.7.1.48), encoded by boa:Bovatus_00077 or boa:Bovatus_02677.
- dATP + Uridine ⇌ H+ + UMP + dADP in the cytosol. dATP:uridine 5'-phosphotransferase (EC 2.7.1.48), encoded by boa:Bovatus_00077 or boa:Bovatus_02677.
- ATP + H+ + UMP ⇌ ADP + UDP in the cytosol. Ump Kinase (EC 2.7.4.14, 2.7.4.22, 2.7.4.4), encoded by boa:Bovatus_02306 or boa:Bovatus_02098 or csh:Closa_2028 or porl:BG023_112183.
- H2O + UMP → Phosphate + Uridine in the cytosol. Rxnqt-4150 (EC 3.1.3.5), encoded by ble:BleG1_3371 or boa:Bovatus_04287 or dun:FDZ78_08885 or boa:Bovatus_02639 or hip:CGSHiEE_04680 or bxy:BXY_10430 or bxy:BXY_06030.
- Uridine + Phosphate ⇌ Uracil + Ribose 1-phosphate in the cytosol. Uridine:Phosphate Alpha-D-Ribosyltransferase (EC 2.4.2.2, 2.4.2.3), encoded by boa:Bovatus_04744.
- Deoxyuridine + Phosphate ⇌ Uracil + deoxyribose-1-phosphate in the cytosol. deoxyuridine:orthophosphate 2-deoxy-D-ribosyltransferase (EC 2.4.2.1, 2.4.2.23, 2.4.2.3), encoded by boa:Bovatus_04744 or boa:Bovatus_02451.
- Uracil + PRPP → PPi + H+ + UMP in the cytosol. UMP diphosphorylase (EC 2.4.2.9), encoded by boa:Bovatus_02856.
- H2O + H+ + Cytidine ⇌ NH3 + Uridine in the cytosol. Cytidine Deaminase (EC 3.5.4.5), encoded by boa:Bovatus_01623.
- dATP + Cytidine ⇌ CMP + H+ + dADP in the cytosol. dATP:cytidine 5'-phosphotransferase (EC 2.7.1.48), encoded by boa:Bovatus_00077 or boa:Bovatus_02677.
- TTP + Cytidine ⇌ dTDP + CMP + H+ in the cytosol. dTTP:cytidine 5'-phosphotransferase (EC 2.7.1.48), encoded by boa:Bovatus_00077 or boa:Bovatus_02677.
- ATP + dTDP ⇌ ADP + TTP in the cytosol. Dtdp Phosphotransferase (EC 2.7.4.6), encoded by boa:Bovatus_04042.
- CDP + trdrd ⇌ dCDP + H2O + trdox in the cytosol. 2'-Deoxycytidine diphosphate:oxidized-thioredoxin 2'-oxidoreductase (EC 1.17.4.1), encoded by pbq:C3V37_05905 or boa:Bovatus_02216 or fro:AALO17_21840.
- dCTP + Cytidine ⇌ CMP + H+ + dCDP in the cytosol. dCTP:cytidine 5'-phosphotransferase (EC 2.7.1.48), encoded by boa:Bovatus_00077 or boa:Bovatus_02677.
- ATP + dCDP ⇌ ADP + dCTP in the cytosol. Dcdp Phosphotransferase (EC 2.7.4.6), encoded by boa:Bovatus_04042.
- ATP + H+ + dCMP ⇌ ADP + dCDP in the cytosol. Cytidylate Kinase (EC 2.7.4.14, 2.7.4.25), encoded by boa:Bovatus_02098 or csh:Closa_2028 or porl:BG023_112183.
- UDP + trdrd ⇌ dUDP + trdox + H2O in the cytosol. 2'-Deoxyuridine 5'-diphosphate:oxidized-thioredoxin (EC 1.17.4.1), encoded by pbq:C3V37_05905 or boa:Bovatus_02216 or fro:AALO17_21840.
- dUTP + Cytidine ⇌ CMP + H+ + dUDP in the cytosol. dUTP:cytidine 5'-phosphotransferase (EC 2.7.1.48), encoded by boa:Bovatus_00077 or boa:Bovatus_02677.
- ATP + dUDP ⇌ ADP + dUTP in the cytosol. Dudp Phosphotransferase (EC 2.7.4.6), encoded by boa:Bovatus_04042.
- H2O + dUTP → PPi + 2 H+ + dUMP in the cytosol. Dutp Pyrophosphatase (EC 3.6.1.19, 3.6.1.23), encoded by bth:BT_4350 or boa:Bovatus_03225 or boa:Bovatus_03596.
- dUMP + H2O → Phosphate + Deoxyuridine in the cytosol. 5'-Nucleotidase (Dump) (EC 3.1.3.5), encoded by ble:BleG1_3371 or boa:Bovatus_04287 or dun:FDZ78_08885 or boa:Bovatus_02639 or hip:CGSHiEE_04680 or bxy:BXY_10430 or bxy:BXY_06030.
- Deoxycytidine + H2O + H+ ⇌ NH3 + Deoxyuridine in the cytosol. Deoxycytidine aminohydrolase (EC 3.5.4.14, 3.5.4.5), encoded by boa:Bovatus_01623.
- ATP + Deoxyuridine ⇌ ADP + H+ + dUMP in the cytosol. ATP:deoxyuridine 5'-phosphotransferase (EC 2.7.1.21), encoded by bxy:BXY_10390.
- H2O + H+ + dCMP ⇌ NH3 + dUMP in the cytosol. Dcmp Aminohydrolase (EC 3.5.4.12), encoded by boa:Bovatus_04527.
- 5-10-Methylenetetrahydrofolate + dUMP → dTMP + Dihydrofolate in the cytosol. 5,10-Methylenetetrahydrofolate:dUMP C-methyltransferase (EC 2.1.1.45), encoded by boa:Bovatus_02076 or lbl:LBL_2332.
- dTMP + H2O → Thymidine + Phosphate in the cytosol. 5'-nucleotidase (dTMP) (EC 3.1.3.35, 3.1.3.5), encoded by ble:BleG1_3371 or boa:Bovatus_04287 or dun:FDZ78_08885 or boa:Bovatus_02639 or hip:CGSHiEE_04680 or bxy:BXY_10430 or bxy:BXY_06030.
- Thymidine + ATP ⇌ dTMP + ADP + H+ in the cytosol. ATP:thymidine 5'-phosphotransferase (EC 2.7.1.21), encoded by bxy:BXY_10390.
- ATP + H+ + dTMP → ADP + dTDP in the cytosol. ATP:dTMP phosphotransferase (EC 2.7.4.12, 2.7.4.13, 2.7.4.9), no gene assigned.
- NADPH + H+ + trdox ⇌ NADP + trdrd in the cytosol. Thioredoxin Reductase (Nadph) (EC 1.6.4.5, 1.8.1.9), encoded by metn:BK008_06325 or tfa:BW733_11380 or mthn:4412656_02447 or bprs:CK3_07190 or mche:BB28_13670 or boa:Bovatus_04569 or riv:Riv7116_3851 or tsm:ASU32_13775 or thn:NK55_06300 or taci:TDSAC_0959 or myv:G155_14230 or mgro:FZ046_18450.
- dGTP + Cytidine ⇌ CMP + H+ + dGDP in the cytosol. dGTP:cytidine 5'-phosphotransferase (EC 2.7.1.48), encoded by boa:Bovatus_00077 or boa:Bovatus_02677.
- 2'-Deoxy-5-hydroxymethylcytidine-5'-diphosphate + ATP ⇌ 2'-Deoxy-5-hydroxymethylcytidine-5'-triphosphate + ADP in the cytosol. Atp:2'-Deoxy-5-Hydroxymethylcytidine-5'-Diphosphate Phosphotransferase (EC 2.7.4.6), encoded by boa:Bovatus_04042.
- Hydracrylic acid + NADP ⇌ 3-Oxopropanoate + NADPH + H+ in the cytosol. 3-Hydroxypropionate:Nadp+ Oxidoreductase (EC 1.1.1.-, 1.1.1.298), encoded by aok:A3BBH6_09350 or boa:Bovatus_00257.
- dCMP + H2O → Phosphate + Deoxycytidine in the cytosol. 5'-Nucleotidase (Dcmp) (EC 3.1.3.-, 3.1.3.5), encoded by ble:BleG1_3371 or boa:Bovatus_04287 or dun:FDZ78_08885 or boa:Bovatus_02639 or hip:CGSHiEE_04680 or bxy:BXY_10430 or bxy:BXY_06030.
- H2O + CMP → Phosphate + Cytidine in the cytosol. Cytidine-5'-Monophosphate Phosphohydrolase (EC 3.1.3.5, 3.1.3.91), encoded by ble:BleG1_3371 or boa:Bovatus_04287 or dun:FDZ78_08885 or boa:Bovatus_02639 or hip:CGSHiEE_04680 or bxy:BXY_10430 or bxy:BXY_06030.
- ATP + Cytidine ⇌ ADP + CMP + H+ in the cytosol. ATP:cytidine 5'-phosphotransferase (EC 2.7.1.-, 2.7.1.213, 2.7.1.48), encoded by boa:Bovatus_00077 or boa:Bovatus_02677.
- GTP + Cytidine ⇌ GDP + CMP + H+ in the cytosol. GTP:cytidine 5'-phosphotransferase (EC 2.7.1.-, 2.7.1.48), encoded by boa:Bovatus_00077 or boa:Bovatus_02677.
- Orotidylic acid + PPi + H+ ⇌ PRPP + Orotate in the cytosol. OPRT (EC 2.4.2.10), encoded by boa:Bovatus_03837.
- S-Dihydroorotate + NAD ⇌ NADH + H+ + Orotate in the cytosol. (S)-Dihydroorotate:Nad+ Oxidoreductase (EC 1.3.1.14, 1.3.3.2), encoded by tsu:Tresu_2513 or boa:Bovatus_00754.
- ATP + CMP + H+ ⇌ ADP + CDP in the cytosol. Cytidylate Kinase (EC 2.7.4.14, 2.7.4.25), encoded by boa:Bovatus_02098 or csh:Closa_2028 or porl:BG023_112183.
- 2',3'-Cyclic UMP + H2O ⇌ 3'-UMP + H+ in the cytosol. 2',3'-Cyclic UMP 3'-nucleotidohydrolase (EC 3.1.4.16), encoded by boa:Bovatus_00339.
- H2O + 3'-UMP → Phosphate + Uridine in the cytosol. 3'-nucleotidase (3'-UMP) (EC 3.1.3.6), encoded by boa:Bovatus_00339.
- 2',3'-Cyclic CMP + H2O ⇌ 3'-CMP + H+ in the cytosol. 2',3'-Cyclic CMP 3'-nucleotidohydrolase (EC 3.1.4.16), encoded by boa:Bovatus_00339.
- H2O + 3'-CMP → Phosphate + Cytidine in the cytosol. 3'-nucleotidase (3'-cMP) (EC 3.1.3.6), encoded by boa:Bovatus_00339.
- H2O + 2 ATP + L-Glutamine + H2CO3 → 2 ADP + Phosphate + L-Glutamate + 2 H+ + Carbamoylphosphate in the cytosol. CARBPSYN-RXN (EC 6.3.5.5), encoded by boa:Bovatus_01191 or boa:Bovatus_03980 or boa:Bovatus_01192 or haxi:HAALTHF_04080n.
- L-Aspartate + Carbamoylphosphate → Phosphate + H+ + N-Carbamoyl-L-aspartate in the cytosol. ASPCARBTRANS-RXN (EC 2.1.3.2), encoded by boa:Bovatus_00904 or boa:Bovatus_00905.
- N-Carbamoyl-L-aspartate + H+ ⇌ H2O + S-Dihydroorotate in the cytosol. Dihydroorotase (EC 3.5.2.3), encoded by boa:Bovatus_00130.
- O2 + S-Dihydroorotate → H2O2 + Orotate in the cytosol. Dihydroorotate Dehydrogenase (Ambiguous) (EC 1.3.3.1, 1.3.98.1), encoded by boa:Bovatus_01352 or ldb:Ldb1530.
- 5-Methylcytosine + H2O + H+ ⇌ Thymine + NH3 in the cytosol. 5-Methylcytosine aminohydrolase (EC 3.5.4.1), encoded by loki:Lokiarch_40350.
- H2O + CMP ⇌ Cytosine + alpha-D-Ribose 5-phosphate in the cytosol. Cytidine-5'-Monophosphate Phosphoribohydrolase (EC 3.2.2.10), encoded by hmar:HVMH_2005.
- Cytosine + H2O + H+ → NH3 + Uracil in the cytosol. Cytosine aminohydrolase (EC 3.5.4.1), encoded by loki:Lokiarch_40350.
- H+ + Orotidylic acid → CO2 + UMP in the cytosol. ODCase (EC 4.1.1.23), encoded by bxy:BXY_33100.